Glucosinolate biosynthesis in Riemerella anatipestifer (strain ATCC 11845 / DSM 15868 / JCM 9532 / NCTC 11014)
Subsystem of Path2Models BMID000000142724, a genome-scale metabolic model of Riemerella anatipestifer (strain ATCC 11845 / DSM 15868 / JCM 9532 / NCTC 11014). It holds 3 reactions and 2 genes.
The model assigns no subsystems; reactions are grouped by the KEGG pathway of their KEGG reaction, so a group may be only a fragment of its pathway. Arrows are two-way because the pipeline did not curate directions.

1. L-Valine:2-oxoglutarate aminotransferase, EC 2.6.1.42, 2.6.1.6
   3-methyl-2-oxobutanoate + L-glutamate <=> L-valine zwitterion + 2-oxoglutarate  (intracellular)
   Genes: RA0C_0794 or RA0C_2004

2. L-Isoleucine:2-oxoglutarate aminotransferase, EC 2.6.1.42, 2.6.1.67
   2-oxoglutarate + L-isoleucine zwitterion <=> (S)-3-methyl-2-oxovalerate + L-glutamate  (intracellular)
   Genes: RA0C_0794 or RA0C_2004

3. L-Leucine:2-oxoglutarate aminotransferase, EC 2.6.1.42, 2.6.1.6, 2.6.1.67
   4-methyl-2-oxopentanoate + L-glutamate <=> L-leucine zwitterion + 2-oxoglutarate  (intracellular)
   Genes: RA0C_0794 or RA0C_2004